Pathway: Biosynthesis of various antibiotics - Roseburia sp. 831b
KEGG pathway rose00998
Organism: Roseburia sp. 831b (Prokaryotes > Bacteria > Clostridia > Roseburia)
Genes are placed on KEGG's reference pathway by orthology. The organism may not use every step.
Only part of this genome's gene assignments is listed here.
Class: Metabolism > Biosynthesis of other secondary metabolites

Reactions
- Anthraniloyl-CoA => 2-Methylquinolin-4-ol. Anthraniloyl-CoA + 2 Malonyl-CoA <=> 2-Methylquinolin-4-ol + 3 CO2 + 3 CoA (R12049, EC 2.3.1.-). Catalysed by acyl carrier protein: acpP (BIV16_03415).
